One subsystem of Model Exported from COBRA Toolbox (hongzhonglu/yeast_GEM_multi_omics_analysis), a genome-scale metabolic model of Saccharomyces cerevisiae S288C: 12 reactions and 55 genes.

1. ATP synthase
   ADP + 3 H+ + phosphate -> ATP + 2 H+ + H2O  (cytoplasm)
   Genes: ATP8 [Q0080] and ATP6 [Q0085] and OLI1 [Q0130] and ATP1 [YBL099W] and ATP3 [YBR039W] and ATP16 [YDL004W] and ATP5 [YDR298C] and ATP17 [YDR377W] and ATP2 [YJR121W] and ATP7 [YKL016C] and ATP14 [YLR295C] and ATP18 [YML081C-A] and ATP4 [YPL078C] and ATP15 [YPL271W] and TIM11 [YDR322C-A] and ATP20 [YPR020W] and ATP19 [YOL077W-A]

2. inorganic diphosphatase
   diphosphate + H2O -> H+ + 2 phosphate  (cytoplasm)
   Genes: IPP1 [YBR011C]

3. inorganic diphosphatase
   diphosphate + H2O -> H+ + 2 phosphate  (cytoplasm)
   Genes: PPA2 [YMR267W]

4. NADH dehydrogenase, cytosolic/mitochondrial
   H+ + NADH + ubiquinone-6 -> NAD + ubiquinol-6  (cytoplasm)
   Genes: NDE2 [YDL085W] or NDE1 [YMR145C]

5. NADH:ubiquinone oxidoreductase
   H+ + NADH + ubiquinone-6 -> NAD + ubiquinol-6  (cytoplasm)
   Genes: NDI1 [YML120C]

6. polyphosphate polymerase, c
   2 ATP + H2O -> 2 ADP + H+ + polyphosphate  (cytoplasm)
   Genes: VTC4 [YJL012C]
   Note: Volatile esters and polyphosphate curation (PR #337)

7. polyphosphate phosphohydrolase, v
   H2O + polyphosphate <-> H+ + 2 phosphate  (cytoplasm)
   Genes: PPX1 [YHR201C] or PPN1 [YDR452W]
   Note: Volatile esters and polyphosphate curation (PR #337)

8. polyphosphate phosphohydrolase, m
   H2O + polyphosphate <-> H+ + 2 phosphate  (cytoplasm)
   Genes: PPX1 [YHR201C] or PPN1 [YDR452W]
   Note: Volatile esters and polyphosphate curation (PR #337)

9. polyphosphate phosphohydrolase, n
   H2O + polyphosphate <-> H+ + 2 phosphate  (cytoplasm)
   Genes: PPX1 [YHR201C] or PPN1 [YDR452W]
   Note: Volatile esters and polyphosphate curation (PR #337)

10. ferrocytochrome-c:oxygen oxidoreductase
   ferrocytochrome c + 1.266 H+ + 0.25 oxygen -> ferricytochrome c + 0.633 H+ + 0.5 H2O  (cytoplasm)
   Genes: (COX1 [Q0045] and COX2 [Q0250] and COX3 [Q0275] and COX9 [YDL067C] and CYC7 [YEL039C] and COX4 [YGL187C] and COX13 [YGL191W] and COX6 [YHR051W] and COX5B [YIL111W] and COX12 [YLR038C] and COX8 [YLR395C] and COX7 [YMR256C]) or (COX1 [Q0045] and COX2 [Q0250] and COX3 [Q0275] and COX9 [YDL067C] and CYC7 [YEL039C] and COX4 [YGL187C] and COX13 [YGL191W] and COX6 [YHR051W] and COX12 [YLR038C] and COX8 [YLR395C] and COX7 [YMR256C] and COX5A [YNL052W]) or (COX1 [Q0045] and COX2 [Q0250] and COX3 [Q0275] and COX9 [YDL067C] and COX4 [YGL187C] and COX13 [YGL191W] and COX6 [YHR051W] and COX5B [YIL111W] and CYC1 [YJR048W] and COX12 [YLR038C] and COX8 [YLR395C] and COX7 [YMR256C]) or (COX1 [Q0045] and COX2 [Q0250] and COX3 [Q0275] and COX9 [YDL067C] and COX4 [YGL187C] and COX13 [YGL191W] and COX6 [YHR051W] and CYC1 [YJR048W] and COX12 [YLR038C] and COX8 [YLR395C] and COX7 [YMR256C] and COX5A [YNL052W]) or (COX1 [Q0045] and COX2 [Q0250] and COX3 [Q0275] and COX9 [YDL067C] and COX23 [YHR116W] and COX20 [YDR231C] and COX18 [YGR062C] and COX16 [YJL003W] and COX11 [YPL132W] and COX19 [YLL018C-A])
   Note: MetaNetX ID curated (PR #220)

11. ubiquinol:ferricytochrome c reductase
   2 ferricytochrome c + 1.266 H+ + ubiquinol-6 -> 2 ferrocytochrome c + 2.532 H+ + ubiquinone-6  (cytoplasm)
   Genes: (COB [Q0105] and COR1 [YBL045C] and QCR7 [YDR529C] and RIP1 [YEL024W] and CYC7 [YEL039C] and QCR6 [YFR033C] and QCR9 [YGR183C] and QCR10 [YHR001W-A] and QCR8 [YJL166W] and CYT1 [YOR065W] and QCR2 [YPR191W]) or (COB [Q0105] and COR1 [YBL045C] and QCR7 [YDR529C] and RIP1 [YEL024W] and QCR6 [YFR033C] and QCR9 [YGR183C] and QCR10 [YHR001W-A] and QCR8 [YJL166W] and CYC1 [YJR048W] and CYT1 [YOR065W] and QCR2 [YPR191W])

12. thiosulfate:ferricytochrome-c oxidoreductase
   2 ferricytochrome c + 2 thiosulfate <-> 2 ferrocytochrome c + tetrathionate  (cytoplasm)
   Note: added after the Biolog update (PR #149); R00029;tetrathionate_S Source | MetaNetX ID curated (PR #220) | KEGG ID curated (PR #220) | model.S(2597,3743) curated (PR #222) | model.S(2598,3743) curated (PR #222)

Subsystem: Oxidative phosphorylation